1095685.4 (emmamglass/PATHGENN): Biotin metabolism
Organism: Neisseria meningitidis M7124
7 reactions and 9 genes.
The model file names no subsystems; reactions are grouped by the subsystem or pathway that their identifiers have in BiGG, VMH, KEGG or MetaCyc, so a group may be only a fragment of its pathway.
Identifiers like nmc:NMC0264 are KEGG genes, often of other species, which seem to stand in for this genome's matching genes.

reaction | equation | compartment | EC | gene rule | PMID
Pimelyl-[Acyl-Carrier Protein] Methyl Ester Hydrolase | O-[S-(6-methoxycarbonylhexanoyl)pantetheine-4'-phosphoryl]-L-serine(1-) residue + H2O ⇌ 7-Hydroxy-7-oxoheptanoyl-[acyl-carrier protein] + Methanol | cytosol | 3.1.1.85 | nmc:NMC0264 or nmd:NMBG2136_1627 | -
Biotin:CoA ligase (AMP-forming) | BIOT + ATP → Biotinyl-5-AMP + PPi | cytosol | 6.2.1.11, 6.3.4.10, 6.3.4.11 | nmc:NMC2054 | -
Biotinyl-5'-AMP:apo-[carboxylase] ligase (AMP-forming) | Apo-[carboxylase] + Biotinyl-5-AMP ⇌ AMP + 2 H+ + Holo-[carboxylase] | cytosol | 6.3.4.10, 6.3.4.11, 6.3.4.15 | nmc:NMC2054 | -
S-Adenosyl-L-Methionine:Malonyl-Coa O-Methyltransferase | S-Adenosyl-L-methionine + Malonyl-CoA ⇌ Malonyl-CoA methyl ester + S-Adenosyl-homocysteine | cytosol | 2.1.1.197 | nmd:NMBG2136_1626 or nmc:NMC0265 | -
6-Carboxyhexanoyl-Coa:L-Alanine C-Carboxyhexanoyltransferase (Decarboxylating) | Pimeloyl-CoA + L-Alanine + H+ ⇌ 8-Amino-7-oxononanoate + CoA + CO2 | cytosol | 2.3.1.47 | nmd:NMBG2136_1628 | -
7,8-diaminonanoate transaminase | 8-Amino-7-oxononanoate + S-Adenosyl-L-methionine ⇌ 7-8-Diaminononanoate + S-Adenosyl-4-methylthio-2-oxobutanoate | cytosol | 2.6.1.62 | nmd:NMBG2136_0682 | -
7,8-Diaminononanoate:carbon-dioxide cyclo-ligase | ATP + CO2 + 7-8-Diaminononanoate → Dethiobiotin + ADP + Phosphate + 3 H+ | cytosol | 6.3.3.3 | nmc:NMC0686 or sgl:SG1466 | -

Genes: nmc:NMC0264, nmd:NMBG2136_1627, nmd:NMBG2136_0682, nmc:NMC0686, sgl:SG1466, nmc:NMC2054, nmd:NMBG2136_1626, nmc:NMC0265, nmd:NMBG2136_1628